De Novo Purine Biosynthesis in Bifidobacterium longum NCC2705
Subsystem of Bifidobacterium longum NCC2705 SEED model (ModelSEED/ProjectNotebooks), a genome-scale metabolic model of Bifidobacterium longum NCC2705. It holds 11 reactions and 12 genes.

- H2O + IMP ⇌ FAICAR in the cytosol. IMP 1,2-hydrolase (decyclizing) (EC 3.5.4.10), encoded by peg.683.
- 10-Formyltetrahydrofolate + AICAR ⇌ Tetrahydrofolate + FAICAR in the cytosol. 10-Formyltetrahydrofolate:5'-phosphoribosyl-5-amino-4- (EC 2.1.2.3), encoded by peg.683.
- ATP + L-Aspartate + 5'-Phosphoribosyl-4-carboxy-5-aminoimidazole → ADP + Phosphate + 2 H+ + SAICAR in the cytosol. 1-(5-Phosphoribosyl)-5-amino-4-carboxyimidazole:L-aspartate ligase (EC 6.3.2.6), encoded by peg.1045.
- SAICAR ⇌ Fumarate + AICAR in the cytosol. 1-(5'-Phosphoribosyl)-5-amino-4-(N-succinocarboxamide)-imidazole (EC 4.3.2.2), encoded by peg.1714.
- ATP + ribose-5-phosphate ⇌ AMP + PRPP in the cytosol. ATP:D-ribose-5-phosphate pyrophosphotransferase (EC 2.7.6.1), encoded by (peg.388) or (peg.905).
- H2O + L-Glutamine + PRPP → PPi + L-Glutamate + 5-Phosphoribosylamine in the cytosol. 5-Phosphoribosylamine:pyrophosphate phosphoribosyltransferase (EC 2.4.2.14), encoded by peg.1059.
- ATP + Glycine + 5-Phosphoribosylamine → ADP + Phosphate + H+ + GAR in the cytosol. 5-Phospho-D-ribosylamine:glycine ligase (ADP-forming) (EC 6.3.4.13), encoded by peg.1061.
- ATP + Formate + GAR → ADP + Phosphate + H+ + N-Formyl-GAR in the cytosol. glycinamide ribonucleotide transformylase (EC 2.1.2.-), encoded by peg.1044.
- H2O + ATP + L-Glutamine + N-Formyl-GAR → ADP + Phosphate + L-Glutamate + H+ + 5'-Phosphoribosylformylglycinamidine in the cytosol. 5'-Phosphoribosylformylglycinamide:L-glutamine amido-ligase (EC 6.3.5.3), encoded by peg.1046.
- ATP + 5'-Phosphoribosylformylglycinamidine ⇌ ADP + Phosphate + H+ + AIR in the cytosol. 2-(Formamido)-N1-(5-phosphoribosyl)acetamidine cyclo-ligase (EC 6.3.3.1), encoded by peg.1060.
- H+ + 5'-Phosphoribosyl-4-carboxy-5-aminoimidazole → CO2 + AIR in the cytosol. 1-(5-Phospho-D-ribosyl)-5-amino-4-imidazolecarboxylate carboxy-lyase (EC 4.1.1.21), encoded by peg.1067 and peg.1068.

Genes: peg.1046, peg.1060, peg.683, peg.1061, peg.1059, peg.1714, peg.1045, peg.388, peg.905, peg.1044, peg.1067, peg.1068